Histidine metabolism in Dehalococcoides mccartyi BTF08
Subsystem of Path2Models BMID000000142078, a genome-scale metabolic model of Dehalococcoides mccartyi BTF08. It holds 7 reactions and 9 genes.
The model assigns no subsystems; reactions are grouped by the KEGG pathway of their KEGG reaction, so a group may be only a fragment of its pathway. Arrows are two-way because the pipeline did not curate directions.

- ATP + 5-phosphoribosyl diphosphate <=> diphosphate(3-) + 1-(5-phospho-D-ribosyl)-ATP in the intracellular. 1-(5-phospho-D-ribosyl)-ATP:diphosphate phospho-alpha-D-ribosyl-transferase (EC 2.4.2.17), encoded by btf_766.
- 3-(imidazol-4-yl)-2-oxopropyl phosphate(2-) + L-glutamate <=> L-histidinol phosphate(1-) + 2-oxoglutarate in the intracellular. 5-Amino-2-oxopentanoate:2-oxoglutarate aminotransferase (EC 2.6.1.9), encoded by btf_612 or btf_764.
- 3-(imidazol-4-yl)-2-oxopropyl phosphate(2-) + H2O <=> D-erythro-1-(imidazol-4-yl)glycerol 3-phosphate(2-) in the intracellular. D-erythro-1-(Imidazol-4-yl)glycerol 3-phosphate hydro-lyase (EC 4.2.1.19), encoded by btf_763.
- H(+) + D-erythro-1-(imidazol-4-yl)glycerol 3-phosphate(2-) + 5-amino-1-(5-phospho-D-ribosyl)imidazole-4-carboxamide(2-) + L-glutamate <=> 5-[(5-phospho-1-deoxy-D-ribulos-1-ylimino)methylamino]-1-(5-phospho-D-ribosyl)imidazole-4-carboxamide + L-glutamine zwitterion in the intracellular. R04558 (EC 2.4.2.-, 4.1.3.-), encoded by btf_1030 or btf_909 or btf_1033.
- 1-(5-phospho-D-ribosyl)-5-[(5-phospho-D-ribosylamino)methylideneamino]imidazole-4-carboxamide(4-) <=> 5-[(5-phospho-1-deoxy-D-ribulos-1-ylimino)methylamino]-1-(5-phospho-D-ribosyl)imidazole-4-carboxamide in the intracellular. N-(5'-Phospho-D-ribosylformimino)-5-amino-1- (5''-phospho-D-ribosyl)-4-imidazolecarboxamide ketol-isomerase (EC 5.3.1.16), encoded by btf_1209.
- H2O + L-histidinal + NAD(+) <=> 2 H(+) + NADH(2-) + L-histidine zwitterion in the intracellular. L-histidinal:NAD+ oxidoreductase (EC 1.1.1.23), encoded by btf_765.
- H(+) + NADH(2-) + L-histidinal <=> L-histidinol(1+) + NAD(+) in the intracellular. L-Histidinol:NAD+ oxidoreductase (EC 1.1.1.23), encoded by btf_765.

Genes: btf_766, btf_765, btf_612, btf_764, btf_763, btf_1209, btf_1030, btf_909, btf_1033